# Biosynthesis of secondary metabolites - Mycobacterium kansasii ATCC 12478 (part 2 of 3)
KEGG pathway mkn01110
Organism: Mycobacterium kansasii ATCC 12478 (Prokaryotes > Bacteria > Actinomycetota > Mycobacterium)
Genes are placed on KEGG's reference pathway by orthology. The organism may not use every step.
Only part of this genome's gene assignments is listed here.

## Trehalose biosynthesis, D-glucose-1P => trehalose (module M00565, partly present)
Step 1: D-Glucose 1-phosphate <=> ADP-glucose. ATP + D-Glucose 1-phosphate <=> Diphosphate + ADP-glucose (R00948, EC 2.7.7.27). Catalysed by glucose-1-phosphate adenylyltransferase: MKAN_06985.
Step 2: ADP-glucose <=> Amylose. Reaction R02421.
Step 3: Amylose <=> Starch (R02110, EC 2.4.1.18). Catalysed by 1,4-alpha-glucan branching enzyme: MKAN_06255; 1,4-alpha-glucan branching enzyme: MKAN_23365.
Step 4: Starch <=> Maltodextrin. Starch + n H2O <=> (n+1) Maltodextrin (R11261, EC 3.2.1.68). Catalysed by isoamylase: MKAN_04290, MKAN_27750.
Step 5: Maltodextrin <=> 1-alpha-D-[(1->4)-alpha-D-Glucosyl](n-1)-alpha-D-glucopyranoside (R01824, EC 5.4.99.15). Catalysed by (1->4)-alpha-D-glucan 1-alpha-D-glucosylmutase: MKAN_27745.
Step 6: 1-alpha-D-[(1->4)-alpha-D-Glucosyl](n-1)-alpha-D-glucopyranoside <=> alpha,alpha-Trehalose. 1-alpha-D-[(1->4)-alpha-D-Glucosyl](n-1)-alpha-D-glucopyranoside + H2O <=> alpha,alpha-Trehalose + Maltodextrin (R11256, EC 3.2.1.141). Catalysed by maltooligosyltrehalose trehalohydrolase: MKAN_27740.

## Ornithine-ammonia cycle (module M00978, partly present)
Step 1: Ammonia <=> L-Glutamine. ATP + L-Glutamate + Ammonia <=> ADP + Orthophosphate + L-Glutamine (R00253, EC 6.3.1.2). Catalysed by glutamine synthetase: MKAN_03060, MKAN_03080.
Step 2: L-Glutamine <=> Carbamoyl phosphate. 2 ATP + L-Glutamine + HCO3- + H2O <=> 2 ADP + Orthophosphate + L-Glutamate + Carbamoyl phosphate (R00575, EC 6.3.5.5). Catalysed by carbamoyl-phosphate synthase large subunit: MKAN_26615, MKAN_27465; carbamoyl-phosphate synthase small subunit: MKAN_26610.
Step 3: Carbamoyl phosphate <=> L-Citrulline. Carbamoyl phosphate + L-Ornithine <=> Orthophosphate + L-Citrulline (R01398, EC 2.1.3.3). Catalysed by ornithine carbamoyltransferase: MKAN_28205.
Step 4: L-Citrulline <=> N-(L-Arginino)succinate. ATP + L-Citrulline + L-Aspartate <=> AMP + Diphosphate + N-(L-Arginino)succinate (R01954, EC 6.3.4.5). Catalysed by argininosuccinate synthase: MKAN_28215.
Step 5: N-(L-Arginino)succinate <=> L-Arginine. N-(L-Arginino)succinate <=> Fumarate + L-Arginine (R01086, EC 4.3.2.1). Catalysed by argininosuccinate lyase: MKAN_28220, MKAN_28230.
Step 6: L-Arginine <=> CO2 + Ammonia. Reaction R13308.

## Phenylalanine biosynthesis, chorismate => phenylpyruvate => phenylalanine (module M00024, partly present)
Step 1: Chorismate <=> Prephenate (R01715, EC 5.4.99.5). Catalysed by chorismate mutase: MKAN_09015.
Step 2: Prephenate <=> Phenylpyruvate. Prephenate <=> Phenylpyruvate + H2O + CO2 (R01373, EC 4.2.1.51). Catalysed by prephenate dehydratase: MKAN_14330.
Step 3: Phenylpyruvate <=> L-Phenylalanine. L-Phenylalanine + 2-Oxoglutarate <=> Phenylpyruvate + L-Glutamate (R00694, EC 2.6.1.1, 2.6.1.9). Catalysed by aspartate aminotransferase: MKAN_04065; histidinol-phosphate aminotransferase: MKAN_03255, MKAN_13980, MKAN_19890, MKAN_20230, MKAN_27850.

## Further reactions
- Obtusifoliol <=> 4alpha-Methyl-5alpha-ergosta-8,14,24(28)-trien-3beta-ol. Obtusifoliol + 3 [Reduced NADPH---hemoprotein reductase] + 3 Oxygen <=> 4alpha-Methyl-5alpha-ergosta-8,14,24(28)-trien-3beta-ol + Formate + 3 [Oxidized NADPH---hemoprotein reductase] + 4 H2O (R05731, EC 1.14.14.154). Catalysed by sterol 14alpha-demethylase: MKAN_11280.
- Lanosterol <=> 4,4-Dimethyl-5alpha-cholesta-8,14,24-trien-3beta-ol. Lanosterol + 3 [Reduced NADPH---hemoprotein reductase] + 3 Oxygen <=> 4,4-Dimethyl-5alpha-cholesta-8,14,24-trien-3beta-ol + Formate + 3 [Oxidized NADPH---hemoprotein reductase] + 4 H2O (R05640, EC 1.14.14.154). Catalysed by sterol 14alpha-demethylase: MKAN_11280.
- OPC8-CoA <=> trans-2-Enoyl-OPC8-CoA. OPC8-CoA + FAD <=> trans-2-Enoyl-OPC8-CoA + FADH2 (R07888, EC 1.3.3.6). Catalysed by acyl-CoA oxidase: MKAN_04600.
- 3-Oxo-OPC8-CoA <=> OPC6-CoA. OPC6-CoA + Acetyl-CoA <=> CoA + 3-Oxo-OPC8-CoA (R07891, EC 2.3.1.16). Catalysed by acetyl-CoA acyltransferase: MKAN_07495, MKAN_09965, MKAN_10280, MKAN_21520, MKAN_24925.
- OPC6-CoA <=> trans-2-Enoyl-OPC6-CoA. OPC6-CoA + FAD <=> trans-2-Enoyl-OPC6-CoA + FADH2 (R07892, EC 1.3.3.6). Catalysed by acyl-CoA oxidase: MKAN_04600.
- 3-Oxo-OPC6-CoA <=> OPC4-CoA. OPC4-CoA + Acetyl-CoA <=> CoA + 3-Oxo-OPC6-CoA (R07895, EC 2.3.1.16). Catalysed by acetyl-CoA acyltransferase: MKAN_07495, MKAN_09965, MKAN_10280, MKAN_21520, MKAN_24925.
- OPC4-CoA <=> trans-2-Enoyl-OPC4-CoA. OPC4-CoA + FAD <=> trans-2-Enoyl-OPC4-CoA + FADH2 (R07896, EC 1.3.3.6). Catalysed by acyl-CoA oxidase: MKAN_04600.
- 3-Oxo-OPC4-CoA <=> (+)-7-Isojasmonic acid CoA. (+)-7-Isojasmonic acid CoA + Acetyl-CoA <=> CoA + 3-Oxo-OPC4-CoA (R07899, EC 2.3.1.16). Catalysed by acetyl-CoA acyltransferase: MKAN_07495, MKAN_09965, MKAN_10280, MKAN_21520, MKAN_24925.
- 2,3-Dimethyl-5-phytylquinol <=> gamma-Tocopherol (R07502, EC 5.5.1.24). Catalysed by tocopherol cyclase: MKAN_03880.
- 2-Methyl-6-phytylquinol <=> delta-Tocopherol (R07503, EC 5.5.1.24). Catalysed by tocopherol cyclase: MKAN_03880.
- 6-Geranylgeranyl-2,3-dimethylbenzene-1,4-diol <=> gamma-Tocotrienol. gamma-Tocotrienol <=> 6-Geranylgeranyl-2,3-dimethylbenzene-1,4-diol (R10624, EC 5.5.1.24). Catalysed by tocopherol cyclase: MKAN_03880.
- 6-Geranylgeranyl-2-methylbenzene-1,4-diol <=> delta-Tocotrienol. delta-Tocotrienol <=> 6-Geranylgeranyl-2-methylbenzene-1,4-diol (R10623, EC 5.5.1.24). Catalysed by tocopherol cyclase: MKAN_03880.
- Acetyl-CoA <=> Acetoacetyl-CoA. 2 Acetyl-CoA <=> CoA + Acetoacetyl-CoA (R00238, EC 2.3.1.16, 2.3.1.9). Catalysed by acetyl-CoA C-acetyltransferase: MKAN_00595, MKAN_06115, MKAN_06265, MKAN_08155, MKAN_09280, MKAN_09630, MKAN_11775, MKAN_11900, MKAN_12005, MKAN_16785; acetyl-CoA acyltransferase: MKAN_07495, MKAN_09965, MKAN_10280, MKAN_21520, MKAN_24925.
- 2-Phosphoglycolate <=> Glycolate. 2-Phosphoglycolate + H2O <=> Glycolate + Orthophosphate (R01334, EC 3.1.3.18). Catalysed by phosphoglycolate phosphatase: MKAN_03260.
- Glycolate + Oxygen <=> Glyoxylate + Hydrogen peroxide (R00475, EC 1.1.3.15). Catalysed by glycolate dehydrogenase FAD-linked subunit: MKAN_03665, MKAN_06760.
- Hydrogen peroxide <=> Oxygen. 2 Hydrogen peroxide <=> Oxygen + 2 H2O (R00009, EC 1.11.1.6). Catalysed by catalase: MKAN_13345, katE (MKAN_15925).
- Glycine <=> L-Serine. 5,10-Methylenetetrahydrofolate + Glycine + H2O <=> Tetrahydrofolate + L-Serine (R00945, EC 2.1.2.1). Catalysed by glycine hydroxymethyltransferase: MKAN_08060.
- Glycine <=> Ammonia. Glycine + Tetrahydrofolate + NAD+ <=> 5,10-Methylenetetrahydrofolate + Ammonia + CO2 + NADH + H+ (R01221, EC 1.4.1.27). Catalysed by glycine cleavage system P protein (glycine dehydrogenase): MKAN_00380; dihydrolipoyl dehydrogenase: MKAN_18225; glycine cleavage system T protein (aminomethyltransferase): MKAN_02970.
- Chorismate <=> 4-Hydroxybenzoate. 4-Hydroxybenzoate + Pyruvate <=> Chorismate (R01302, EC 4.1.3.40). Catalysed by chorismate lyase: MKAN_01105, MKAN_23935.
- 2-Methoxy-6-all-trans-polyprenyl-1,4-benzoquinol <=> 5-Methoxy-2-methyl-3-(all-trans-polyprenyl)benzene-1,4-diol. S-Adenosyl-L-methionine + 2-Methoxy-6-all-trans-polyprenyl-1,4-benzoquinol <=> S-Adenosyl-L-homocysteine + 5-Methoxy-2-methyl-3-(all-trans-polyprenyl)benzene-1,4-diol (R09737, EC 2.1.1.201). Catalysed by demethylmenaquinone methyltransferase / 2-methoxy-6-polyprenyl-1,4-benzoquinol methylase: MKAN_18830.
- D-Fructose 6-phosphate <=> D-Mannose 6-phosphate. D-Mannose 6-phosphate <=> D-Fructose 6-phosphate (R00772, EC 5.3.1.8). Catalysed by mannose-6-phosphate isomerase: MKAN_21230.
- D-Mannose 6-phosphate <=> D-Mannose 1-phosphate (R01818, EC 5.4.2.8). Catalysed by phosphomannomutase: MKAN_20830, manB (MKAN_21220).
- D-Mannose 1-phosphate <=> GDP-mannose. GTP + D-Mannose 1-phosphate <=> Diphosphate + GDP-mannose (R00885, EC 2.7.7.13). Catalysed by mannose-1-phosphate guanylyltransferase: MKAN_21180.
- Indoleglycerol phosphate <=> Indole. Indoleglycerol phosphate <=> Indole + D-Glyceraldehyde 3-phosphate (R02340, EC 4.2.1.20). Catalysed by tryptophan synthase alpha chain: MKAN_27930; tryptophan synthase beta chain: MKAN_27925.
- L-Methionine <=> S-Adenosyl-L-methionine. Orthophosphate + Diphosphate + S-Adenosyl-L-methionine <=> ATP + L-Methionine + H2O (R00177, EC 2.5.1.6). Catalysed by S-adenosylmethionine synthetase: MKAN_26650.
- Fe-coproporphyrin III <=> Heme. Fe-coproporphyrin III + 2 Hydrogen peroxide <=> Heme + 2 CO2 + 4 H2O (R11522, EC 1.3.98.5). Catalysed by hydrogen peroxide-dependent heme synthase: MKAN_25530.
- L-Arogenate <=> L-Phenylalanine. L-Arogenate <=> L-Phenylalanine + H2O + CO2 (R00691, EC 4.2.1.51). Catalysed by prephenate dehydratase: MKAN_14330.
- Lanosterol <=> 4,4-Dimethyl-5alpha-cholesta-8,14,24-trien-3beta-ol. Lanosterol + 6 Reduced ferredoxin + 6 H+ + 3 Oxygen <=> 4,4-Dimethyl-5alpha-cholesta-8,14,24-trien-3beta-ol + Formate + 6 Oxidized ferredoxin + 4 H2O (R12323, EC 1.14.15.36). Catalysed by sterol 14alpha-demethylase: MKAN_11280.
- Acyl-carrier protein + Malonyl-CoA <=> Malonyl-[acyl-carrier protein]. Malonyl-CoA + Acyl-carrier protein <=> CoA + Malonyl-[acyl-carrier protein] (R01626, EC 2.3.1.39). Catalysed by [acyl-carrier-protein] S-malonyltransferase: MKAN_03335, MKAN_19430.
- Links Long-chain acyl-[acyl-carrier protein] + Malonyl-[acyl-carrier protein] and Acyl-carrier protein + Long-chain 3-oxoacyl-[acyl-carrier protein]. Long-chain acyl-[acyl-carrier protein] + Malonyl-[acyl-carrier protein] <=> Long-chain 3-oxoacyl-[acyl-carrier protein] + CO2 + Acyl-carrier protein (R13258, EC 2.3.1.293). Catalysed by meromycolic acid 3-oxoacyl-[acyl-carrier protein] synthase I: MKAN_03345.
- Links Very-long-chain acyl-[acyl-carrier protein] + Malonyl-[acyl-carrier protein] and Acyl-carrier protein + Very-long-chain 3-oxoacyl-[acyl-carrier protein]. Very-long-chain acyl-[acyl-carrier protein] + Malonyl-[acyl-carrier protein] <=> Very-long-chain 3-oxoacyl-[acyl-carrier protein] + CO2 + Acyl-carrier protein (R13262, EC 2.3.1.293). Catalysed by meromycolic acid 3-oxoacyl-[acyl-carrier protein] synthase I: MKAN_03345.
- Ultra-long-chain mono-unsaturated acyl-[acyl-carrier protein] + Malonyl-[acyl-carrier protein] <=> Ultra-long-chain mono-unsaturated 3-oxo-fatty acyl-[acyl-carrier protein]. Ultra-long-chain mono-unsaturated acyl-[acyl-carrier protein] + Malonyl-[acyl-carrier protein] <=> Ultra-long-chain mono-unsaturated 3-oxo-fatty acyl-[acyl-carrier protein] + CO2 + Acyl-carrier protein (R13266, EC 2.3.1.293). Catalysed by meromycolic acid 3-oxoacyl-[acyl-carrier protein] synthase I: MKAN_03345.
- Ultra-long-chain mono-unsaturated 3-oxo-fatty acyl-[acyl-carrier protein] <=> Ultra-long-chain mono-unsaturated (3R)-3-hydroxyacyl-[acyl-carrier protein]. Ultra-long-chain mono-unsaturated (3R)-3-hydroxyacyl-[acyl-carrier protein] + NADP+ <=> Ultra-long-chain mono-unsaturated 3-oxo-fatty acyl-[acyl-carrier protein] + NADPH + H+ (R13267, EC 1.1.1.-). Catalysed by meromycolic acid 3-oxoacyl-[acyl-carrier protein] reductase: MKAN_27235.
- Ultra-long-chain mono-unsaturated (3R)-3-hydroxyacyl-[acyl-carrier protein] <=> Ultra-long-chain mono-unsaturated trans-2-enoyl-[acyl-carrier protein]. Ultra-long-chain mono-unsaturated (3R)-3-hydroxyacyl-[acyl-carrier protein] <=> Ultra-long-chain mono-unsaturated trans-2-enoyl-[acyl-carrier protein] + H2O (R13268, EC 4.2.1.-). Catalysed by meromycolic acid (3R)-3-hydroxyacyl-[acyl-carrier protein] dehydratase HadB: MKAN_19340.
- Ultra-long-chain mono-unsaturated trans-2-enoyl-[acyl-carrier protein] <=> Ultra-long-chain mono-unsaturated acyl-[acyl-carrier protein]. Ultra-long-chain mono-unsaturated acyl-[acyl-carrier protein] + NAD+ <=> Ultra-long-chain mono-unsaturated trans-2-enoyl-[acyl-carrier protein] + NADH + H+ (R13269, EC 1.3.1.118). Catalysed by meromycolic acid enoyl-[acyl-carrier protein] reductase: MKAN_27240.
- Ultra-long-chain di-unsaturated acyl-[acyl-carrier protein] + Malonyl-[acyl-carrier protein] <=> Ultra-long-chain di-unsaturated 3-oxo-fatty acyl-[acyl-carrier protein]. Ultra-long-chain di-unsaturated acyl-[acyl-carrier protein] + Malonyl-[acyl-carrier protein] <=> Ultra-long-chain di-unsaturated 3-oxo-fatty acyl-[acyl-carrier protein] + CO2 + Acyl-carrier protein (R13270, EC 2.3.1.294). Catalysed by meromycolic acid 3-oxoacyl-[acyl-carrier protein] synthase II: MKAN_03350.
- Ultra-long-chain di-unsaturated 3-oxo-fatty acyl-[acyl-carrier protein] <=> Ultra-long-chain di-unsaturated (3R)-3-hydroxyacyl-[acyl-carrier protein]. Ultra-long-chain di-unsaturated (3R)-3-hydroxyacyl-[acyl-carrier protein] + NADP+ <=> Ultra-long-chain di-unsaturated 3-oxo-fatty acyl-[acyl-carrier protein] + NADPH + H+ (R13271, EC 1.1.1.-). Catalysed by meromycolic acid 3-oxoacyl-[acyl-carrier protein] reductase: MKAN_27235.
- Ultra-long-chain di-unsaturated (3R)-3-hydroxyacyl-[acyl-carrier protein] <=> Ultra-long-chain di-unsaturated trans-2-enoyl-[acyl-carrier protein]. Ultra-long-chain di-unsaturated (3R)-3-hydroxyacyl-[acyl-carrier protein] <=> Ultra-long-chain di-unsaturated trans-2-enoyl-[acyl-carrier protein] + H2O (R13272, EC 4.2.1.-). Catalysed by meromycolic acid (3R)-3-hydroxyacyl-[acyl-carrier protein] dehydratase HadB: MKAN_19340.
- Ultra-long-chain di-unsaturated trans-2-enoyl-[acyl-carrier protein] <=> Ultra-long-chain di-unsaturated acyl-[acyl-carrier protein]. Ultra-long-chain di-unsaturated acyl-[acyl-carrier protein] + NAD+ <=> Ultra-long-chain di-unsaturated trans-2-enoyl-[acyl-carrier protein] + NADH + H+ (R13273, EC 1.3.1.118). Catalysed by meromycolic acid enoyl-[acyl-carrier protein] reductase: MKAN_27240.
- Acetyl-CoA <=> Malonyl-CoA. ATP + Acetyl-CoA + HCO3- <=> ADP + Orthophosphate + Malonyl-CoA (R00742, EC 6.4.1.2). Catalysed by acetyl-CoA/propionyl-CoA/long-chain acyl-CoA carboxylase, biotin carboxylase, biotin carboxyl carrier protein: MKAN_21020; acetyl-CoA/propionyl-CoA carboxylase carboxyl transferase subunit: MKAN_03355.
- Acetaldehyde <=> Acetate. Acetaldehyde + NAD+ + H2O <=> Acetate + NADH + H+ (R00710, EC 1.2.1.3). Catalysed by aldehyde dehydrogenase (NAD+): MKAN_05790, MKAN_07165, MKAN_07650, MKAN_09825, MKAN_11260, MKAN_16070, MKAN_16665, MKAN_22845.
- Acetate <=> Acetyl-CoA. ATP + Acetate + CoA <=> AMP + Diphosphate + Acetyl-CoA (R00235, EC 6.2.1.1). Catalysed by acetyl-CoA synthetase: MKAN_04185, MKAN_09980, MKAN_12780.
- Propanoyl-CoA + Acetyl-CoA <=> 2-Methylacetoacetyl-CoA. Propanoyl-CoA + Acetyl-CoA <=> CoA + 2-Methylacetoacetyl-CoA (R00927, EC 2.3.1.16). Catalysed by acetyl-CoA acyltransferase: MKAN_07495, MKAN_09965, MKAN_10280, MKAN_21520, MKAN_24925.
- cis-beta-D-Glucosyl-2-hydroxycinnamate <=> cis-2-Hydroxycinnamate. cis-beta-D-Glucosyl-2-hydroxycinnamate + H2O <=> cis-2-Hydroxycinnamate + D-Glucose (R04998, EC 3.2.1.21). Catalysed by beta-glucosidase: MKAN_16350, MKAN_28750.
- Acetaldehyde <=> Acetate. Acetaldehyde + NADP+ + H2O <=> Acetate + NADPH + H+ (R00711, EC 1.2.1.-). Catalysed by aldehyde dehydrogenase: MKAN_18190.
- Malonyl-CoA <=> Dodecanoyl-[acyl-carrier protein]. Malonyl-CoA + Acetyl-CoA <=> Dodecanoyl-[acyl-carrier protein] (R11671). Catalysed by 3-oxoacyl-[acyl-carrier protein] reductase: MKAN_06120, MKAN_10090, MKAN_12030, MKAN_13795, MKAN_15770, fabG (MKAN_16780), MKAN_22635; [acyl-carrier-protein] S-malonyltransferase: MKAN_03335, MKAN_19430.
- L-Aspartate <=> Oxaloacetate. L-Aspartate + 2-Oxoglutarate <=> Oxaloacetate + L-Glutamate (R00355, EC 2.6.1.1). Catalysed by aspartate aminotransferase: MKAN_04065.
- Pyruvate <=> Phosphoenolpyruvate. ATP + Pyruvate + H2O <=> AMP + Phosphoenolpyruvate + Orthophosphate (R00199, EC 2.7.9.2). Catalysed by pyruvate, water dikinase: MKAN_03630.
- Pyruvate <=> Phosphoenolpyruvate. ATP + Pyruvate <=> ADP + Phosphoenolpyruvate (R00200, EC 2.7.1.40). Catalysed by pyruvate kinase: MKAN_27955.
- Pyruvate <=> Acetyl-CoA. Pyruvate + CoA + NAD+ <=> Acetyl-CoA + CO2 + NADH + H+ (R00209, EC 1.2.1.104). Catalysed by pyruvate dehydrogenase E1 component subunit alpha: MKAN_04190; pyruvate dehydrogenase E1 component subunit beta: MKAN_04195; pyruvate dehydrogenase E1 component: MKAN_03325; dihydrolipoyl dehydrogenase: MKAN_18225; pyruvate dehydrogenase E2 component (dihydrolipoyllysine-residue acetyltransferase): MKAN_03005, MKAN_04200.
- Pyruvate <=> Acetyl-CoA. 2 Reduced ferredoxin + Acetyl-CoA + CO2 + 2 H+ <=> 2 Oxidized ferredoxin + Pyruvate + CoA (R01196, EC 1.2.7.1, 1.2.7.11). Catalysed by 2-oxoglutarate/2-oxoacid ferredoxin oxidoreductase subunit alpha: MKAN_05400; 2-oxoglutarate/2-oxoacid ferredoxin oxidoreductase subunit beta: MKAN_05395; pyruvate-ferredoxin/flavodoxin oxidoreductase: MKAN_03620.
- Oxaloacetate <=> Phosphoenolpyruvate. GTP + Oxaloacetate <=> GDP + Phosphoenolpyruvate + CO2 (R00431, EC 4.1.1.32). Catalysed by phosphoenolpyruvate carboxykinase (GTP): MKAN_16535.
- Oxaloacetate <=> Phosphoenolpyruvate. ITP + Oxaloacetate <=> IDP + Phosphoenolpyruvate + CO2 (R00726, EC 4.1.1.32). Catalysed by phosphoenolpyruvate carboxykinase (GTP): MKAN_16535.
- Sinapyl alcohol <=> Syringyl lignin (R03919, EC 1.11.1.21). Catalysed by catalase-peroxidase: MKAN_01265.
- Dopamine <=> 3,4-Dihydroxyphenylacetaldehyde. Dopamine + H2O + Oxygen <=> 3,4-Dihydroxyphenylacetaldehyde + Ammonia + Hydrogen peroxide (R04300, EC 1.4.3.4). Catalysed by monoamine oxidase: MKAN_03485, MKAN_07765, MKAN_22055.
- L-Tyrosine <=> 3-(4-Hydroxyphenyl)pyruvate. L-Tyrosine + 2-Oxoglutarate <=> 3-(4-Hydroxyphenyl)pyruvate + L-Glutamate (R00734, EC 2.6.1.1, 2.6.1.9). Catalysed by aspartate aminotransferase: MKAN_04065; histidinol-phosphate aminotransferase: MKAN_03255, MKAN_13980, MKAN_19890, MKAN_20230, MKAN_27850.
- Coniferyl alcohol <=> Guaiacyl lignin (R02596, EC 1.11.1.21). Catalysed by catalase-peroxidase: MKAN_01265.
- 4-Coumaryl alcohol <=> p-Hydroxyphenyl lignin (R04007, EC 1.11.1.21). Catalysed by catalase-peroxidase: MKAN_01265.
- Isopentenyl diphosphate + Geranyl diphosphate <=> 2-cis,6-trans-Farnesyl diphosphate. Geranyl diphosphate + Isopentenyl diphosphate <=> 2-cis,6-trans-Farnesyl diphosphate + Diphosphate (R08528, EC 2.5.1.68). Catalysed by short-chain Z-isoprenyl diphosphate synthase: MKAN_08090.
- 2-cis,6-trans-Farnesyl diphosphate <=> trans,octacis-Decaprenyl diphosphate. 2-cis,6-trans-Farnesyl diphosphate + 7 Isopentenyl diphosphate <=> trans,octacis-Decaprenyl diphosphate + 7 Diphosphate (R09244, EC 2.5.1.86). Catalysed by trans,polycis-decaprenyl diphosphate synthase: MKAN_04760.
- Dimethylallyl diphosphate <=> tRNA containing 6-isopentenyladenosine. Dimethylallyl diphosphate + tRNA adenine <=> Diphosphate + tRNA containing 6-isopentenyladenosine (R01122, EC 2.5.1.75). Catalysed by tRNA dimethylallyltransferase: MKAN_25245.
- Dimethylallyl diphosphate <=> 1-Hydroxy-2-methyl-2-butenyl 4-diphosphate. Dimethylallyl diphosphate + 2 Oxidized ferredoxin + H2O <=> 1-Hydroxy-2-methyl-2-butenyl 4-diphosphate + 2 Reduced ferredoxin + 2 H+ (R08210, EC 1.17.7.4). Catalysed by 4-hydroxy-3-methylbut-2-en-1-yl diphosphate reductase: MKAN_07965.
- Menaquinone <=> Menaquinol. Menaquinone + H+ + NADH <=> Menaquinol + NAD+ (R02964, EC 1.6.5.2). Catalysed by NAD(P)H dehydrogenase (quinone): MKAN_23540.
- Isochorismate <=> Salicylate. Isochorismate <=> Salicylate + Pyruvate (R06602, EC 4.2.99.21). Catalysed by salicylate synthetase: MKAN_04925.
- Phylloquinol <=> Phylloquinone. Phylloquinone + NADH + H+ <=> Phylloquinol + NAD+ (R03816, EC 1.6.5.2). Catalysed by NAD(P)H dehydrogenase (quinone): MKAN_23540.
- L-Valine <=> 3-Methyl-2-oxobutanoic acid. L-Valine + Pyruvate <=> 3-Methyl-2-oxobutanoic acid + L-Alanine (R01215, EC 2.6.1.66). Catalysed by alanine-synthesizing transaminase: MKAN_17345.
- 2-Oxoglutarate <=> Succinyl-CoA. 2 Reduced ferredoxin + Succinyl-CoA + CO2 + 2 H+ <=> 2 Oxidized ferredoxin + 2-Oxoglutarate + CoA (R01197, EC 1.2.7.11, 1.2.7.3). Catalysed by 2-oxoglutarate/2-oxoacid ferredoxin oxidoreductase subunit alpha: MKAN_05400; 2-oxoglutarate/2-oxoacid ferredoxin oxidoreductase subunit beta: MKAN_05395.
- 2-Oxoglutarate <=> Succinyl-CoA. 2-Oxoglutarate + CoA + NAD+ <=> Succinyl-CoA + CO2 + NADH + H+ (R08549, EC 1.2.1.105). Catalysed by dihydrolipoyl dehydrogenase: MKAN_18225; multifunctional 2-oxoglutarate metabolism enzyme: kgd (MKAN_06840).
- L-Glutamate <=> 2-Oxoglutarate. 2 L-Glutamate + NADP+ <=> L-Glutamine + 2-Oxoglutarate + NADPH + H+ (R00114, EC 1.4.1.13). Catalysed by glutamate synthase (NADPH) large chain: MKAN_14440; glutamate synthase (NADPH) small chain: gltD (MKAN_14435).
- L-Glutamate <=> L-Glutamyl 5-phosphate. ATP + L-Glutamate <=> ADP + L-Glutamyl 5-phosphate (R00239, EC 2.7.2.11). Catalysed by glutamate 5-kinase: MKAN_05320.
- L-Glutamate <=> N-Acetyl-L-glutamate. Acetyl-CoA + L-Glutamate <=> CoA + N-Acetyl-L-glutamate (R00259, EC 2.3.1.1). Catalysed by amino-acid N-acetyltransferase: MKAN_25150; glutamate N-acetyltransferase / amino-acid N-acetyltransferase: MKAN_28190; N-acetylglutamate synthase: MKAN_17980.
- N-Acetyl-L-glutamate <=> N-Acetyl-L-glutamate 5-phosphate. ATP + N-Acetyl-L-glutamate <=> ADP + N-Acetyl-L-glutamate 5-phosphate (R02649, EC 2.7.2.8). Catalysed by acetylglutamate kinase: MKAN_28195.
- Uroporphyrinogen I <=> Coproporphyrinogen I. Uroporphyrinogen I <=> Coproporphyrinogen I + 4 CO2 (R04972, EC 4.1.1.37). Catalysed by uroporphyrinogen decarboxylase: MKAN_25520.
- Coproporphyrinogen III <=> Coproporphyrin III. Coproporphyrinogen III + 3 Oxygen <=> Coproporphyrin III + 3 Hydrogen peroxide (R04178, EC 1.3.3.15). Catalysed by protoporphyrinogen/coproporphyrinogen III oxidase: MKAN_22950, MKAN_25525.
- Protoporphyrin <=> Magnesium protoporphyrin. ATP + Protoporphyrin + Magnesium cation + H2O <=> ADP + Orthophosphate + Magnesium protoporphyrin + 2 H+ (R03877, EC 6.6.1.1). Catalysed by magnesium chelatase subunit D: MKAN_24745; magnesium chelatase subunit I: MKAN_08945.
- Heme <=> Heme O. Heme + H2O + trans,trans-Farnesyl diphosphate <=> Heme O + Diphosphate (R07411, EC 2.5.1.141). Catalysed by heme o synthase: MKAN_27025.
- Heme O <=> Heme A. Heme O + H2O + 2 Acceptor <=> Heme A + 2 Reduced acceptor (R07412, EC 1.17.99.9). Catalysed by heme a synthase: MKAN_27080.
- 3-Phospho-D-glycerate <=> 3-Phospho-D-glyceroyl phosphate. ATP + 3-Phospho-D-glycerate <=> ADP + 3-Phospho-D-glyceroyl phosphate (R01512, EC 2.7.2.3). Catalysed by phosphoglycerate kinase: pgk (MKAN_26940).
- 3-Phospho-D-glycerate <=> 3-Phosphonooxypyruvate. 3-Phospho-D-glycerate + NAD+ <=> 3-Phosphonooxypyruvate + NADH + H+ (R01513, EC 1.1.1.95). Catalysed by D-3-phosphoglycerate dehydrogenase / 2-oxoglutarate reductase: MKAN_19810, MKAN_23555.
- L-Serine <=> Pyruvate. L-Serine <=> Pyruvate + Ammonia (R00220, EC 4.3.1.19). Catalysed by threonine dehydratase: MKAN_03675, MKAN_27720.
- L-Serine <=> O-Phospho-L-serine. O-Phospho-L-serine + H2O <=> L-Serine + Orthophosphate (R00582, EC 3.1.3.3). Catalysed by phosphoserine phosphatase: MKAN_23215.
- O-Phospho-L-serine <=> 3-Phosphonooxypyruvate. O-Phospho-L-serine + 2-Oxoglutarate <=> 3-Phosphonooxypyruvate + L-Glutamate (R04173, EC 2.6.1.52). Catalysed by phosphoserine aminotransferase: MKAN_09440.
- L-Serine <=> L-Cysteine. L-Serine + Hydrogen sulfide <=> L-Cysteine + H2O (R00891, EC 4.2.1.22). Catalysed by cystathionine beta-synthase: MKAN_08140.
- L-Serine <=> L-Cystathionine. L-Serine + L-Homocysteine <=> L-Cystathionine + H2O (R01290, EC 4.2.1.22). Catalysed by cystathionine beta-synthase: MKAN_08140.
- L-Cystathionine <=> L-Homocysteine. L-Cystathionine + H2O <=> L-Homocysteine + Ammonia + Pyruvate (R01286, EC 4.4.1.13). Catalysed by cysteine-S-conjugate beta-lyase: MKAN_04045.
- L-Homocysteine <=> L-Methionine. 5-Methyltetrahydrofolate + L-Homocysteine <=> Tetrahydrofolate + L-Methionine (R00946, EC 2.1.1.13). Catalysed by 5-methyltetrahydrofolate--homocysteine methyltransferase: MKAN_02325.
- 2-(2'-Methylthio)ethylmalic acid <=> 3-(2'-Methylthio)ethylmalic acid (R08620, EC 4.2.1.170). Catalysed by 3-isopropylmalate/(R)-2-methylmalate dehydratase large subunit: MKAN_05285, MKAN_23620.
- 2-Oxo-5-methylthiopentanoic acid <=> Homomethionine. 2-Oxo-5-methylthiopentanoic acid + L-Amino acid <=> Homomethionine + 2-Oxo acid (R08622, EC 2.6.1.-). Catalysed by branched-chain amino acid aminotransferase: MKAN_02965.
- L-Homocysteine <=> L-Methionine. 5-Methyltetrahydropteroyltri-L-glutamate + L-Homocysteine <=> Tetrahydropteroyltri-L-glutamate + L-Methionine (R04405, EC 2.1.1.14). Catalysed by 5-methyltetrahydropteroyltriglutamate--homocysteine methyltransferase: MKAN_07725.
- L-Homocysteine <=> L-Methionine. S-Methyl-L-methionine + L-Homocysteine <=> 2 L-Methionine (R11063, EC 2.1.1.10). Catalysed by homocysteine S-methyltransferase: mmuM (MKAN_05420).
- D-Glycerate <=> 2-Phospho-D-glycerate. D-Glycerate + ATP <=> 2-Phospho-D-glycerate + ADP (R08572, EC 2.7.1.165). Catalysed by glycerate 2-kinase: MKAN_02935, MKAN_11470.
- 2-Phospho-D-glycerate <=> Phosphoenolpyruvate. 2-Phospho-D-glycerate <=> Phosphoenolpyruvate + H2O (R00658, EC 4.2.1.11). Catalysed by enolase 1/2/3: eno (MKAN_08465).
- 2-Phospho-D-glycerate <=> 3-Phospho-D-glycerate (R01518, EC 5.4.2.11). Catalysed by 2,3-bisphosphoglycerate-dependent phosphoglycerate mutase: gpmA (MKAN_18345).
- Ammonia <=> L-Glutamine. L-Glutamine + H2O <=> L-Glutamate + Ammonia (R00256, EC 3.5.1.2, 6.3.5.5). Catalysed by carbamoyl-phosphate synthase large subunit: MKAN_26615, MKAN_27465; carbamoyl-phosphate synthase small subunit: MKAN_26610; phosphoribosylformylglycinamidine synthase subunit PurQ / glutaminase: MKAN_11070.
- L-Proline <=> (S)-1-Pyrroline-5-carboxylate. L-Proline + NAD+ <=> (S)-1-Pyrroline-5-carboxylate + NADH + H+ (R01248, EC 1.5.1.2). Catalysed by pyrroline-5-carboxylate reductase: MKAN_18415.
- L-Proline <=> (S)-1-Pyrroline-5-carboxylate. L-Proline + NADP+ <=> (S)-1-Pyrroline-5-carboxylate + NADPH + H+ (R01251, EC 1.5.1.2). Catalysed by pyrroline-5-carboxylate reductase: MKAN_18415.
- L-Proline <=> (S)-1-Pyrroline-5-carboxylate. L-Proline + Quinone <=> (S)-1-Pyrroline-5-carboxylate + Hydroquinone (R01253, EC 1.5.5.2). Catalysed by proline dehydrogenase: MKAN_07195.
- ATP + Glycerol <=> ADP + sn-Glycerol 3-phosphate (R00847, EC 2.7.1.30). Catalysed by glycerol kinase: glpK (MKAN_13295).
- Links sn-Glycerol 3-phosphate and Glycerol. sn-Glycerol 3-phosphate + H2O <=> Glycerol + Orthophosphate (R00841, EC 3.1.3.21). Catalysed by glycerol-1-phosphatase: MKAN_28340.
- Links 1-Acylglycerol and Glycerol. 1-Acylglycerol + H2O <=> Glycerol + Fatty acid (R01351, EC 3.1.1.23). Catalysed by acylglycerol lipase: MKAN_16335.
- Links D-Glyceraldehyde and D-Glycerate. D-Glyceraldehyde + NAD+ + H2O <=> D-Glycerate + NADH + H+ (R01752, EC 1.2.1.3). Catalysed by aldehyde dehydrogenase (NAD+): MKAN_05790, MKAN_07165, MKAN_07650, MKAN_09825, MKAN_11260, MKAN_16070, MKAN_16665, MKAN_22845.
- Links Triacylglycerol and 1,2-Diacyl-sn-glycerol. Triacylglycerol + H2O <=> 1,2-Diacyl-sn-glycerol + Fatty acid (R02250, EC 3.1.1.3). Catalysed by triacylglycerol lipase: MKAN_11045, MKAN_22530, MKAN_22565.
- CDP-diacylglycerol <=> Phosphatidylserine. CDP-diacylglycerol + L-Serine <=> CMP + Phosphatidylserine (R01800, EC 2.7.8.8). Catalysed by CDP-diacylglycerol---serine O-phosphatidyltransferase: MKAN_18040.
- Phosphatidylserine <=> Phosphatidylethanolamine. Phosphatidylserine <=> Phosphatidylethanolamine + CO2 (R02055, EC 4.1.1.65). Catalysed by phosphatidylserine decarboxylase: MKAN_18045, MKAN_24400.
- Phosphatidate <=> CDP-diacylglycerol. CTP + Phosphatidate <=> Diphosphate + CDP-diacylglycerol (R01799, EC 2.7.7.41). Catalysed by phosphatidate cytidylyltransferase: MKAN_24480.
- Phosphatidate <=> 1-Acyl-sn-glycerol 3-phosphate. Phosphatidate + CoA <=> 1-Acyl-sn-glycerol 3-phosphate + Acyl-CoA (R02241, EC 2.3.1.51). Catalysed by 1-acyl-sn-glycerol-3-phosphate acyltransferase: MKAN_02805.
- Phosphatidylcholine <=> 1,2-Diacyl-sn-glycerol. Phosphatidylcholine + H2O <=> 1,2-Diacyl-sn-glycerol + Choline phosphate (R01312, EC 3.1.4.3). Catalysed by phospholipase C: MKAN_04700, MKAN_04705, MKAN_04710, MKAN_08660, MKAN_09870.
- 1,2-Diacyl-sn-glycerol <=> Phosphatidate. ATP + 1,2-Diacyl-sn-glycerol <=> ADP + Phosphatidate (R02240, EC 2.7.1.107). Catalysed by diacylglycerol kinase (ATP): MKAN_03390.
- Links Triacylglycerol and 1,2-Diacyl-sn-glycerol. Triacylglycerol + CoA <=> 1,2-Diacyl-sn-glycerol + Acyl-CoA (R02251, EC 2.3.1.20). Catalysed by wax synthase / diacylglycerol O-acyltransferase: MKAN_00070, MKAN_03100, MKAN_03610, MKAN_03750, MKAN_03760, MKAN_05560, MKAN_09615, MKAN_11475, MKAN_13680, MKAN_13770, MKAN_16620, MKAN_20455, MKAN_21475, MKAN_22420, MKAN_22880, MKAN_22960, MKAN_24280, MKAN_25895, MKAN_25925, MKAN_26845, MKAN_26905; diacylglycerol O-acyltransferase / trehalose O-mycolyltransferase / mycolyltransferase Ag85: MKAN_00750, MKAN_09020, MKAN_12945, MKAN_14190, MKAN_15880.
- Phosphatidylethanolamine <=> 1,2-Diacyl-sn-glycerol. Phosphatidylethanolamine + H2O <=> 1,2-Diacyl-sn-glycerol + Ethanolamine phosphate (R02052, EC 3.1.4.3). Catalysed by phospholipase C: MKAN_04700, MKAN_04705, MKAN_04710, MKAN_08660, MKAN_09870.
- Phosphatidylethanolamine <=> Phosphatidyl-N-methylethanolamine. S-Adenosyl-L-methionine + Phosphatidylethanolamine <=> S-Adenosyl-L-homocysteine + Phosphatidyl-N-methylethanolamine (R02056, EC 2.1.1.17). Catalysed by phosphatidylethanolamine/phosphatidyl-N-methylethanolamine N-methyltransferase: MKAN_22200.
- Phosphatidyl-N-methylethanolamine <=> Phosphatidyl-N-dimethylethanolamine. S-Adenosyl-L-methionine + Phosphatidyl-N-methylethanolamine <=> S-Adenosyl-L-homocysteine + Phosphatidyl-N-dimethylethanolamine (R03424, EC 2.1.1.71). Catalysed by phosphatidylethanolamine/phosphatidyl-N-methylethanolamine N-methyltransferase: MKAN_22200.
